TCA cycle in an organism or community that the file does not name
Subsystem of SRR9206226.asm1 (Gibbons-Lab/2021_microbiome_course_data), a genome-scale metabolic model of an organism or community that the file does not name. It holds 4 reactions and 5 genes.
The model file names no subsystems; reactions are grouped by the subsystem or pathway that their identifiers have in BiGG, VMH, KEGG or MetaCyc, so a group may be only a fragment of its pathway.

- Fumarate + Menaquinol 6 -> Menaquinone 6 + Succinate in the cytosol. FRD5 (EC 1.3.99.1), no gene assigned. MetaNetX MNXR99640.
- ATP + Bicarbonate + Pyruvate -> ADP + H+ + Oxaloacetate + Phosphate in the cytosol. Pyruvate carboxylase (EC 6.4.1.1), encoded by k141_14_245 or k141_44_25. Rhea 20844, 20845; KEGG R00344; MetaNetX MNXR102391.
- Dihydrolipoamide + NAD+ -> H+ + Lipoamide + NADH in the cytosol. Pyruvate dehydrogenase (dihydrolipoamide dehydrogenase) reversible (EC 1.8.1.4), encoded by k141_38_34 or k141_6_30. Rhea 33059, 33060; KEGG R01698; MetaNetX MNXR100066.
- 2-Oxoglutarate + H+ + Lipoamide <-> CO2 + S Succinyldihydrolipoamide in the cytosol. Oxoglutarate dehydrogenase (lipoamide) (EC 1.2.4.2), encoded by k141_38_31. MetaNetX MNXR95657.

Genes: k141_38_31, k141_14_245, k141_44_25, k141_38_34, k141_6_30